One subsystem of Gut microbiome atlas model msp_0649, a genome-scale metabolic model of Acidaminococcus sp. Marseille-P4266 (metagenomic species pangenome msp_0649): 4 reactions.
The model file names no subsystems; reactions are grouped by the subsystem or pathway that their identifiers have in BiGG, VMH, KEGG or MetaCyc, so a group may be only a fragment of its pathway.

1. 1,3,4,6-Tetrachloro-1,4-cyclohexadiene chlorohydrolase, EC 3.8.1.5
   H2O + 1,3,4,6-Tetrachloro-1,4-cyclohexadiene ⇌ H+ + Cl- + 2,4,5-Trichloro-2,5-cyclohexadiene-1-ol  (cytosol)

2. rxn03671, EC 3.8.1.5
   H2O + 2,4,5-Trichloro-2,5-cyclohexadiene-1-ol ⇌ H+ + Cl- + 2,5-Dichloro-2,5-cyclohexadiene-1,4-diol  (cytosol)

3. beta-hexachlorocyclohexane halidohydrolase, EC 3.8.1.5
   H2O + beta-BHC ⇌ H+ + Cl- + beta-2,3,4,5,6-Pentachlorocyclohexanol  (cytosol)

4. beta-2,3,4,5,6-Pentachlorocyclohexanol halidohydrolase, EC 3.8.1.5
   H2O + beta-2,3,4,5,6-Pentachlorocyclohexanol ⇌ H+ + Cl- + beta-2,3,5,6-Tetrachloro-1,4-cyclohexanediol  (cytosol)

Subsystem: Chlorocyclohexane and chlorobenzene degradation